One subsystem of Gut microbiome atlas model msp_1404, a genome-scale metabolic model of Prevotella bivia (metagenomic species pangenome msp_1404): 4 reactions.
The model file names no subsystems; reactions are grouped by the subsystem or pathway that their identifiers have in BiGG, VMH, KEGG or MetaCyc, so a group may be only a fragment of its pathway.

1. beta-D-Galactosyl-1,4-beta-D-glucosylceramide galactohydrolase, EC 3.2.1.23
   H2O + LacCer → beta D-Galactose + Glucocerebroside  (cytosol)

2. Acylneuraminyl hydrolase, EC 3.2.1.18
   H2O + GM4 → Neu5Ac + Cerebroside  (cytosol)

3. beta-D-Galactosyl-1,4-beta-D-glucosylceramide galactohydrolase, EC 3.2.1.23
   H2O + LacCer → Galactose + Glucocerebroside  (cytosol)

4. Digalactosylceramide galactohydrolase, EC 3.2.1.22
   H2O + Digalactosylceramide → Galactose + Cerebroside  (cytosol)

Subsystem: Sphingolipid metabolism